AGORA2 Escherichia coli O26 H11 str CVM10030: Terpenoid backbone biosynthesis
Organism: Escherichia coli O26 H11 str CVM10030
16 reactions and 9 genes.

reaction | equation | compartment | EC | gene rule | PMID
1-deoxy-D-xylulose 5-phosphate synthase | Glyceraldehyde 3-phosphate + H+ + Pyruvate → CO2 + 1-deoxy-D-xylulose 5-phosphate | cytosol | 4.1.3.37 | 1165952.3.1160.peg | -
1-deoxy-D-xylulose reductoisomerase, reversible | 1-deoxy-D-xylulose 5-phosphate + H+ + NADPH ⇌ 2-C-methyl-D-erythritol 4-phosphate + NADP+ | cytosol | 1.1.1.267 | BC46_RS22260 | -
2-C-methyl-D-erythritol 4-phosphate cytidylyltransferase | 2-C-methyl-D-erythritol 4-phosphate + CTP + H+ → 4-(cytidine 5-diphospho)-2-C-methyl-D-erythritol + Diphosphate | cytosol | 2.7.7.60 | BC46_RS05630 | -
4-(cytidine 5-diphospho)-2-C-methyl-D-erythritol kinase | 4-(cytidine 5-diphospho)-2-C-methyl-D-erythritol + ATP → 2-phospho-4-(cytidine 5-diphospho)-2-C-methyl-D-erythritol + ADP + H+ | cytosol | 2.7.1.148 | BC46_RS13195 | -
2-C-methyl-D-erythritol 2,4-cyclodiphosphate synthase | 2-phospho-4-(cytidine 5-diphospho)-2-C-methyl-D-erythritol → 2-C-methyl-D-erythritol 2,4-cyclodiphosphate + CMP | cytosol | 4.6.1.12 | BC46_RS05625 | -
2C-methyl-D-erythritol 2,4 cyclodiphosphate dehydratase | 2-C-methyl-D-erythritol 2,4-cyclodiphosphate + NADH → 1-hydroxy-2-methyl-2-(E)-butenyl 4-diphosphate + H2O + NAD+ | cytosol | 1.17.7.1 | BC46_RS20380 | -
1-hydroxy-2-methyl-2-(E)-butenyl 4-diphosphate reductase (dmpp) | 1-hydroxy-2-methyl-2-(E)-butenyl 4-diphosphate + H+ + NADH → Dimethylallyl diphosphate + H2O + NAD+ | cytosol | 1.17.1.2 | BC46_RS18670 | -
4-hydroxy-3-methylbut-2-enyl diphosphate reductase (NADP), reversible | 1-hydroxy-2-methyl-2-(E)-butenyl 4-diphosphate + H+ + NADPH ⇌ Dimethylallyl diphosphate + H2O + NADP+ | cytosol | 1.17.1.2 | BC46_RS18670 | -
1-hydroxy-2-methyl-2-(E)-butenyl 4-diphosphate reductase (ipdp) | 1-hydroxy-2-methyl-2-(E)-butenyl 4-diphosphate + H+ + NADH → H2O + Isopentenyl diphosphate + NAD+ | cytosol | 1.17.1.2 | BC46_RS18670 | -
geranylgeranyltranstransferase | 2-trans,6-trans,10-trans-geranylgeranyl diphosphate(3-) + Isopentenyl diphosphate → all-trans-Pentaprenyl diphosphate + Diphosphate | cytosol | 2.5.1.81 | BC46_RS26285 | -
trans-pentaprenyltranstransferase | Isopentenyl diphosphate + all-trans-Pentaprenyl diphosphate → all-trans-Hexaprenyl diphosphate + Diphosphate | cytosol | 2.5.1.90 | BC46_RS26285 | -
trans-hexaprenyltranstransferase | all-trans-Hexaprenyl diphosphate + Isopentenyl diphosphate → all-trans-Heptaprenyl diphosphate + Diphosphate | cytosol | 2.5.1.30 | BC46_RS26285 | -
all-trans-Heptaprenyltransferase | all-trans-Heptaprenyl diphosphate + Isopentenyl diphosphate → all-trans-Octaprenyl diphosphate + Diphosphate | cytosol | 2.5.1.90 | BC46_RS26285 | -
prenyl transferase | Farnesyl diphosphate + 4 Isopentenyl diphosphate → all-trans-Heptaprenyl diphosphate + 4 Diphosphate | cytosol | 2.5.1.30 | - | -
isopentenyl-diphosphateNAD(P)+ oxidoreductase | 1-hydroxy-2-methyl-2-(E)-butenyl 4-diphosphate + H+ + NADPH → H2O + Isopentenyl diphosphate + NADP+ | cytosol | 1.17.1.2 | BC46_RS18670 | -
solanesyl-diphosphate:4-hydroxybenzoate nonaprenyltransferase | 4-hydroxybenzoate + all-trans-Nonaprenyl diphosphate; solanesyl diphosphate ⇌ Nonaprenyl-4-hydroxybenzoate + Diphosphate | cytosol | - | BC46_RS10485 | -

Genes: BC46_RS13195, BC46_RS18670, BC46_RS22260, 1165952.3.1160.peg, BC46_RS26285, BC46_RS20380, BC46_RS05625, BC46_RS05630, BC46_RS10485